AGORA2 Escherichia coli KTE161: Starch and sucrose metabolism
Organism: Escherichia coli KTE161
27 reactions and 32 genes.

reaction | equation | compartment | EC | gene rule | PMID
1,4-beta-D-Glucan glucohydrolase | cellobiose + H2O => 2 D-glucose | cytosol | 3.2.1.21 | WP_000871482.1 | -
beta-glucosidase (methyl-alpha-D-glucoside) | H2O + alpha-Methyl-D-glucoside <=> D-glucose + methanol | cytosol | 3.2.1.21 | WP_000871482.1 | -
beta-glucosidase | H2O + beta-Methylglucoside <=> D-glucose + methanol | cytosol | 3.2.1.21 | WP_000871482.1 | -
Maltose phosphorylase | Maltose + phosphate <=> beta D-Glucose 1-phosphate + D-glucose | cytosol | 2.4.1.8 | A31G_RS06220 and A31G_RS06220 | -
alpha,alpha-Trehalose:orthophosphate beta-D-glucosyltransferase | phosphate + Trehalose <=> beta D-Glucose 1-phosphate + D-glucose | cytosol | 2.4.1.64 | A31G_RS06220 and A31G_RS06220 | -
Sucrose:sucrose 1F-beta-D-fructosyltransferase | 2 Sucrose <=> 1F-beta-D-Fructosylsucrose + D-glucose | cytosol | - | A31G_RS08235 or WP_001307697.1 | -
beta-glucoside kinase, cellobiose kinase | ATP + cellobiose => 6-Phospho-beta-D-glucosyl-(1,4)-D-glucose + ADP + H+ | cytosol | - | A31G_RS07380 or WP_001116592.1 | -
glycogen synthase (ADPGlc) | ADP alpha-D-glucoside(2-) => ADP + Glycogen + H+ | cytosol | 2.4.1.21 | A31G_RS18555 | -
glycogen phosphorylase | Glycogen + phosphate => D-Glucose 1-phosphate | cytosol | - | (WP_000081909.1 or A31G_RS18605) or (A31G_RS18560 or WP_000993449.1) | -
3 phospho D glyceroyl phosphate alpha D glucose 1 phosphate 6 phosphotransferase | 3-Phospho-D-glyceroyl phosphate + D-Glucose 1-phosphate => 3-Phospho-D-glycerate + Alpha-D-Glucose 1,6-bisphosphate | cytosol | - | A31G_RS15935 | -
D Glucose 1 phosphate D glucose 1 phosphate 6 phosphotransferase irreversible | 2 D-Glucose 1-phosphate + H+ => Alpha-D-Glucose 1,6-bisphosphate + D-glucose | cytosol | - | WP_000037562.1 | -
Maltodextrin phosphorylase (maltopentaose) | maltopentaose + phosphate <=> D-Glucose 1-phosphate + Maltotetraose | cytosol | 2.4.1.1 | WP_000081909.1 or A31G_RS18605 | -
Maltodextrin phosphorylase (maltohexaose) | Maltohexaose + phosphate <=> D-Glucose 1-phosphate + maltopentaose | cytosol | 2.4.1.1 | A31G_RS18605 or WP_000081909.1 | -
Maltodextrin phosphorylase (maltoheptaose) | maltoheptaose + phosphate <=> D-Glucose 1-phosphate + Maltohexaose | cytosol | 2.4.1.1 | A31G_RS18605 or WP_000081909.1 | -
Amylomaltase (maltohexaose) | Maltose + Maltohexaose => D-glucose + maltoheptaose | cytosol | 2.4.1.25 | A31G_RS18610 | -
Amylomaltase (maltopentaose) | Maltose + maltopentaose => D-glucose + Maltohexaose | cytosol | 2.4.1.25 | A31G_RS18610 | -
Amylomaltase (maltotetraose) | Maltose + Maltotetraose => D-glucose + maltopentaose | cytosol | 2.4.1.25 | A31G_RS18610 | -
maltose-6-phosphate hydrolase | H2O + Maltose 6-phosphate => D-Glucose 6-phosphate + D-glucose | cytosol | 3.2.1.122 | - | -
alpha,alpha-trehalose-phosphate synthase (UDP-forming) | D-Glucose 6-phosphate + UDPglucose => H+ + alpha,alpha-Trehalose 6-phosphate + UDP | cytosol | 2.4.1.15 | A31G_RS03495 | -
trehalose-6-phosphate hydrolase | H2O + alpha,alpha-Trehalose 6-phosphate => D-Glucose 6-phosphate + D-glucose | cytosol | 3.2.1.93 | A31G_RS14300 | -
trehalose-phosphatase | H2O + alpha,alpha-Trehalose 6-phosphate => phosphate + Trehalose | cytosol | 3.1.3.12 | A31G_RS03490 | -
maltose trehalose isomerase | Trehalose <=> Maltose | cytosol | 5.4.99.16 | A31G_RS21305 or WP_000073257.1 | -
Amylomaltase (maltotriose) | Maltose + maltotriose => D-glucose + Maltotetraose | cytosol | 2.4.1.25 | A31G_RS18610 | -
Alpha-Glucosidase | H2O + Maltose => 2 D-glucose | cytosol | 3.2.1.20 | (WP_000380843.1 or WP_000695487.1) or A31G_RS10985 or A31G_RS09365 | -
maltose O-acetyltransferase | Acetyl-CoA + Maltose <=> Acetyl-maltose + CoA | cytosol | 2.3.1.79 | A31G_RS10710 or WP_000102564.1 | -
Alpha, Alpha-Trehalase | H2O + Trehalose => 2 D-glucose | cytosol | 3.2.1.28 | (A31G_RS07040 or WP_000841723.1 or WP_000934216.1) or A31G_RS18120 or (A31G_RS04885 or WP_001573445.1) | -
UDPglucose Pyrophosphohydrolase | H2O + UDPglucose => D-Glucose 1-phosphate + 2 H+ + UMP | cytosol | 3.6.1.45, 3.6.1.8, 3.6.1.9 | A31G_RS10605 | -